Galactose metabolism in Streptococcus pneumoniae SP18 BS74
Subsystem of AGORA2 Streptococcus pneumoniae SP18 BS74, a genome-scale metabolic model of Streptococcus pneumoniae SP18 BS74, version 2.01. It holds 10 reactions and 12 genes.

1. 6-phospho-beta-galactosidase, EC 3.2.1.85
   H2O + Lactose 6-phosphate <-> 6-Phospho-D-galactose + D-glucose  (cytosol)

2. 6-phospho-beta-galactosidase, EC 3.2.1.85
   H2O + Lactose 6-phosphate <-> 6-Phospho-D-galactose + beta D-glucose  (cytosol)
   Genes: CGSSP18BS74_RS12920 or CGSSP18BS74_RS23660

3. galactose-6-phosphate isomerase, EC 5.3.1.26
   6-Phospho-D-galactose <-> D-Tagatose 6-phosphate  (cytosol)
   Genes: CGSSP18BS74_RS23625 or CGSSP18BS74_RS23630

4. b-galactosidase, EC 3.2.1.23
   H2O + Lactose -> D-Galactose + D-glucose  (cytosol)
   Genes: CGSSP18BS74_RS13665

5. Galactokinase, EC 2.7.1.6
   ATP + D-Galactose -> ADP + D-galactopyranose 1-phosphate + H+  (cytosol)
   Genes: CGSSP18BS74_RS16860

6. Galactose-1-Phosphate Uridylyltransferase, EC 2.7.7.10, 2.7.7.64
   D-galactopyranose 1-phosphate + H+ + UTP <-> Diphosphate + UDP-D-galactose(2-)  (cytosol)
   Genes: CGSSP18BS74_RS16865

7. UDPglucose 4-Epimerase, EC 5.1.3.2
   UDPglucose <-> UDP-D-galactose(2-)  (cytosol)
   Genes: CGSSP18BS74_RS17620 or CGSSP18BS74_RS24300 or CGSSP18BS74_RS16795

8. UDPglucose-Hexose-1-Phosphate Uridylyltransferase, EC 2.7.7.12
   D-galactopyranose 1-phosphate + UDPglucose <-> D-Glucose 1-phosphate + UDP-D-galactose(2-)  (cytosol)

9. UTP-Glucose-1-Phosphate Uridylyltransferase, EC 2.7.7.9
   D-Glucose 1-phosphate + H+ + UTP <-> Diphosphate + UDPglucose  (cytosol)
   Genes: CGSSP18BS74_RS18790

10. Tagatose-bisphosphate aldolase, EC 4.1.2.40
   D-Tagatose 1,6-biphosphate <-> Dihydroxyacetone phosphate + Glyceraldehyde 3-phosphate  (cytosol)
   Genes: CGSSP18BS74_RS23640